Pathway: Aminoacyl-tRNA biosynthesis - Wolbachia endosymbiont of Frankliniella intonsa
KEGG pathway wend00970
Organism: Wolbachia endosymbiont of Frankliniella intonsa (Prokaryotes > Bacteria > Alphaproteobacteria > Wolbachia)
Genes are placed on KEGG's reference pathway by orthology. The organism may not use every step.
Class: Genetic Information Processing > Translation

Reactions
- L-Tyrosine => L-Tyrosyl-tRNA(Tyr). ATP + L-Tyrosine + tRNA(Tyr) <=> AMP + Diphosphate + L-Tyrosyl-tRNA(Tyr) (R02918, EC 6.1.1.1). Catalysed by tyrosyl-tRNA synthetase: tyrS (M3L71_07305).
- L-Alanine => L-Alanyl-tRNA. ATP + L-Alanine + tRNA(Ala) <=> AMP + Diphosphate + L-Alanyl-tRNA (R03038, EC 6.1.1.7). Catalysed by alanyl-tRNA synthetase: alaS (M3L71_02925).
- L-Arginine => L-Arginyl-tRNA(Arg). ATP + L-Arginine + tRNA(Arg) <=> AMP + Diphosphate + L-Arginyl-tRNA(Arg) (R03646, EC 6.1.1.19). Catalysed by arginyl-tRNA synthetase: argS (M3L71_04570).
- L-Asparaginyl-tRNA(Asn) => L-Aspartyl-tRNA(Asn). L-Asparaginyl-tRNA(Asn) + L-Glutamate + Orthophosphate + ADP <=> L-Aspartyl-tRNA(Asn) + L-Glutamine + ATP + H2O (R04212, EC 6.3.5.6). Catalysed by aspartyl-tRNA(Asn)/glutamyl-tRNA(Gln) amidotransferase subunit A: gatA (M3L71_06900); aspartyl-tRNA(Asn)/glutamyl-tRNA(Gln) amidotransferase subunit B: gatB (M3L71_04190); aspartyl-tRNA(Asn)/glutamyl-tRNA(Gln) amidotransferase subunit C: gatC (M3L71_04850).
- Glutaminyl-tRNA => L-Glutamyl-tRNA(Gln). Glutaminyl-tRNA + L-Glutamate + Orthophosphate + ADP <=> L-Glutamyl-tRNA(Gln) + L-Glutamine + ATP + H2O (R03905, EC 6.3.5.7). Catalysed by aspartyl-tRNA(Asn)/glutamyl-tRNA(Gln) amidotransferase subunit A: gatA; aspartyl-tRNA(Asn)/glutamyl-tRNA(Gln) amidotransferase subunit B: gatB; aspartyl-tRNA(Asn)/glutamyl-tRNA(Gln) amidotransferase subunit C: gatC.
- Glycine => Glycyl-tRNA(Gly). ATP + Glycine + tRNA(Gly) <=> AMP + Diphosphate + Glycyl-tRNA(Gly) (R03654, EC 6.1.1.14). Catalysed by glycyl-tRNA synthetase alpha chain: M3L71_01250; glycyl-tRNA synthetase beta chain: glyS (M3L71_01245).
- L-Histidine => L-Histidyl-tRNA(His). ATP + L-Histidine + tRNA(His) <=> AMP + Diphosphate + L-Histidyl-tRNA(His) (R03655, EC 6.1.1.21). Catalysed by histidyl-tRNA synthetase: hisS (M3L71_00355).
- L-Isoleucine => L-Isoleucyl-tRNA(Ile). ATP + L-Isoleucine + tRNA(Ile) <=> AMP + Diphosphate + L-Isoleucyl-tRNA(Ile) (R03656, EC 6.1.1.5). Catalysed by isoleucyl-tRNA synthetase: ileS (M3L71_02230).
- L-Leucine => L-Leucyl-tRNA. ATP + L-Leucine + tRNA(Leu) <=> AMP + Diphosphate + L-Leucyl-tRNA (R03657, EC 6.1.1.4). Catalysed by leucyl-tRNA synthetase: leuS (M3L71_02070).
- L-Lysine => L-Lysyl-tRNA. ATP + L-Lysine + tRNA(Lys) <=> AMP + Diphosphate + L-Lysyl-tRNA (R03658, EC 6.1.1.6). Catalysed by lysyl-tRNA synthetase, class I: M3L71_02350.
- L-Methionine => L-Methionyl-tRNA. ATP + L-Methionine + tRNA(Met) <=> AMP + Diphosphate + L-Methionyl-tRNA (R03659, EC 6.1.1.10). Catalysed by methionyl-tRNA synthetase: metG (M3L71_05205).
- L-Methionyl-tRNA + 10-Formyltetrahydrofolate <=> Tetrahydrofolate + N-Formylmethionyl-tRNA (R03940, EC 2.1.2.9). Catalysed by methionyl-tRNA formyltransferase: fmt (M3L71_02875).
- L-Phenylalanine => L-Phenylalanyl-tRNA(Phe). ATP + L-Phenylalanine + tRNA(Phe) <=> AMP + Diphosphate + L-Phenylalanyl-tRNA(Phe) (R03660, EC 6.1.1.20). Catalysed by phenylalanyl-tRNA synthetase alpha chain: pheS (M3L71_06695); phenylalanyl-tRNA synthetase beta chain: pheT (M3L71_02240).
- L-Proline => L-Prolyl-tRNA(Pro). ATP + L-Proline + tRNA(Pro) <=> AMP + Diphosphate + L-Prolyl-tRNA(Pro) (R03661, EC 6.1.1.15). Catalysed by prolyl-tRNA synthetase: M3L71_05730.
- L-Serine => L-Seryl-tRNA(Ser). ATP + L-Serine + tRNA(Ser) <=> AMP + Diphosphate + L-Seryl-tRNA(Ser) (R03662, EC 6.1.1.11). Catalysed by seryl-tRNA synthetase: serS (M3L71_03235).
- L-Threonine => L-Threonyl-tRNA(Thr). ATP + L-Threonine + tRNA(Thr) <=> AMP + Diphosphate + L-Threonyl-tRNA(Thr) (R03663, EC 6.1.1.3). Catalysed by threonyl-tRNA synthetase: thrS (M3L71_00925).
- L-Tryptophan => L-Tryptophanyl-tRNA(Trp). ATP + L-Tryptophan + tRNA(Trp) <=> AMP + Diphosphate + L-Tryptophanyl-tRNA(Trp) (R03664, EC 6.1.1.2). Catalysed by tryptophanyl-tRNA synthetase: trpS (M3L71_02975).
- L-Valine => L-Valyl-tRNA(Val). ATP + L-Valine + tRNA(Val) <=> AMP + Diphosphate + L-Valyl-tRNA(Val) (R03665, EC 6.1.1.9). Catalysed by valyl-tRNA synthetase: M3L71_05905.
- L-Aspartate => L-Aspartyl-tRNA(Asp). tRNA(Asp) + L-Aspartate + ATP <=> L-Aspartyl-tRNA(Asp) + Diphosphate + AMP (R05577, EC 6.1.1.12). Catalysed by aspartyl-tRNA synthetase: aspS (M3L71_06180).
- L-Glutamate => L-Glutamyl-tRNA(Glu). tRNA(Glu) + L-Glutamate + ATP <=> L-Glutamyl-tRNA(Glu) + Diphosphate + AMP (R05578, EC 6.1.1.17). Catalysed by glutamyl-tRNA synthetase: gltX (M3L71_02300), gltX (M3L71_05115).
- L-Serine => L-Seryl-tRNA(Sec). ATP + L-Serine + tRNA(Sec) <=> AMP + Diphosphate + L-Seryl-tRNA(Sec) (R08218, EC 6.1.1.11). Catalysed by seryl-tRNA synthetase: serS.

Other genes on the map
- M3L71_00035: tRNA-Met [K14230]
